2-Oxocarboxylic acid metabolism - Cronobacter muytjensii
KEGG pathway cmw01210
Organism: Cronobacter muytjensii (Prokaryotes > Bacteria > Enterobacteria > Cronobacter)
Projected from a reference pathway through KEGG orthologs, so not all of it need apply to this organism.
Class: Pathway map

2-Oxocarboxylic acids, also called 2-oxo acids and alpha-keto acids, are the most elementary set of metabolites that includes pyruvate (2-oxopropanoate), 2-oxobutanoate, oxaloacetate (2-oxosuccinate) and 2-oxoglutarate. This diagram illustrates the architecture of chain extension and modification reaction modules for 2-oxocarboxylic acids. The chain extension module RM001 is a tricarboxylic pathway where acetyl-CoA derived carbon is used to extend the chain length by one. The chain modification modules RM002 (including RM032) and RM033, together with a reductive amination step (RC00006 or RC00036), generate basic and branched-chain amino acids, respectively. The modification module RM030 is used in the biosynthesis of glucosinolates, a class of plant secondary metabolites, for conversion to oxime followed by addition of thio-glucose moiety. Furthermore, the chain extension from 2-oxoadipate to 2-oxosuberate is followed by coenzyme B biosynthesis in methonogenic archaea.

## Valine/isoleucine biosynthesis, pyruvate => valine / 2-oxobutanoate => isoleucine (module M00019, complete in this genome)
1) Pyruvate => (S)-2-Acetolactate. (S)-2-Acetolactate + CO2 <=> 2 Pyruvate (R00226, EC 2.2.1.6). Catalysed by acetolactate synthase I/II/III large subunit: AFK63_04225, AFK63_15050, AFK63_17445; acetolactate synthase I/III small subunit: ilvH (AFK63_15045); acetolactate synthase II small subunit: ilvM (AFK63_17440).
2) (S)-2-Acetolactate <=> 3-Hydroxy-3-methyl-2-oxobutanoic acid (R05071, EC 1.1.1.86). Catalysed by ketol-acid reductoisomerase: AFK63_17415.
3) 3-Hydroxy-3-methyl-2-oxobutanoic acid => (R)-2,3-Dihydroxy-3-methylbutanoate. (R)-2,3-Dihydroxy-3-methylbutanoate + NADP+ <=> 3-Hydroxy-3-methyl-2-oxobutanoic acid + NADPH + H+ (R04440, EC 1.1.1.86). Catalysed by ketol-acid reductoisomerase: AFK63_17415.
  Alternative to steps 2-3: (S)-2-Acetolactate => (R)-2,3-Dihydroxy-3-methylbutanoate. (R)-2,3-Dihydroxy-3-methylbutanoate + NADP+ <=> (S)-2-Acetolactate + NADPH + H+ (R04439, EC 1.1.1.86). Catalysed by ketol-acid reductoisomerase: AFK63_17415.
4) (R)-2,3-Dihydroxy-3-methylbutanoate => 3-Methyl-2-oxobutanoic acid. (R)-2,3-Dihydroxy-3-methylbutanoate <=> 3-Methyl-2-oxobutanoic acid + H2O (R04441, EC 4.2.1.9). Catalysed by dihydroxy-acid dehydratase: AFK63_17430.
5) 3-Methyl-2-oxobutanoic acid <=> L-Valine. L-Valine + 2-Oxoglutarate <=> 3-Methyl-2-oxobutanoic acid + L-Glutamate (R01214, EC 2.6.1.42). Catalysed by branched-chain amino acid aminotransferase: AFK63_17435.
6) New starting compound: 2-Oxobutanoate => (S)-2-Aceto-2-hydroxybutanoate. Pyruvate + 2-Oxobutanoate <=> (S)-2-Aceto-2-hydroxybutanoate + CO2 (R08648, EC 2.2.1.6). Catalysed by acetolactate synthase I/II/III large subunit: AFK63_04225, AFK63_15050, AFK63_17445; acetolactate synthase I/III small subunit: ilvH; acetolactate synthase II small subunit: ilvM.
7) (S)-2-Aceto-2-hydroxybutanoate <=> (R)-3-Hydroxy-3-methyl-2-oxopentanoate (R05069, EC 1.1.1.86). Catalysed by ketol-acid reductoisomerase: AFK63_17415.
8) (R)-3-Hydroxy-3-methyl-2-oxopentanoate => (R)-2,3-Dihydroxy-3-methylpentanoate. (R)-2,3-Dihydroxy-3-methylpentanoate + NADP+ <=> (R)-3-Hydroxy-3-methyl-2-oxopentanoate + NADPH + H+ (R05068, EC 1.1.1.86). Catalysed by ketol-acid reductoisomerase: AFK63_17415.
9) (R)-2,3-Dihydroxy-3-methylpentanoate => (S)-3-Methyl-2-oxopentanoic acid. (R)-2,3-Dihydroxy-3-methylpentanoate <=> (S)-3-Methyl-2-oxopentanoic acid + H2O (R05070, EC 4.2.1.9). Catalysed by dihydroxy-acid dehydratase: AFK63_17430.
10) (S)-3-Methyl-2-oxopentanoic acid <=> L-Isoleucine. L-Isoleucine + 2-Oxoglutarate <=> (S)-3-Methyl-2-oxopentanoic acid + L-Glutamate (R02199, EC 2.6.1.42). Catalysed by branched-chain amino acid aminotransferase: AFK63_17435.

## Citrate cycle, first carbon oxidation, oxaloacetate => 2-oxoglutarate (module M00010, complete in this genome)
1) Oxaloacetate + Acetyl-CoA => Citrate. Citrate + CoA <=> Acetyl-CoA + H2O + Oxaloacetate (R00351, EC 2.3.3.1). Catalysed by citrate synthase: gltA (AFK63_12565).
2) Citrate => Isocitrate. Citrate <=> cis-Aconitate + H2O (R01325, EC 4.2.1.3). Catalysed by aconitate hydratase 2 / 2-methylisocitrate dehydratase: AFK63_14855; aconitate hydratase A / 2-methylisocitrate dehydratase: AFK63_07600. Then: Isocitrate <=> cis-Aconitate + H2O (R01900, EC 4.2.1.3). Catalysed by aconitate hydratase 2 / 2-methylisocitrate dehydratase: AFK63_14855; aconitate hydratase A / 2-methylisocitrate dehydratase: AFK63_07600. Alternatively: Citrate <=> Isocitrate (R01324, EC 4.2.1.3). Catalysed by aconitate hydratase 2 / 2-methylisocitrate dehydratase: AFK63_14855; aconitate hydratase A / 2-methylisocitrate dehydratase: AFK63_07600.
3) Isocitrate => 2-Oxoglutarate. Isocitrate + NADP+ <=> Oxalosuccinate + NADPH + H+ (R01899, EC 1.1.1.42). Catalysed by isocitrate dehydrogenase: AFK63_10710. Then: Oxalosuccinate <=> 2-Oxoglutarate + CO2 (R00268, EC 1.1.1.42). Catalysed by isocitrate dehydrogenase: AFK63_10710. Alternatively: Isocitrate + NADP+ <=> 2-Oxoglutarate + CO2 + NADPH + H+ (R00267, EC 1.1.1.42). Catalysed by isocitrate dehydrogenase: AFK63_10710.

## Ornithine biosynthesis, glutamate => ornithine (module M00028, complete in this genome)
1) L-Glutamate => N-Acetyl-L-glutamate. Acetyl-CoA + L-Glutamate <=> CoA + N-Acetyl-L-glutamate (R00259, EC 2.3.1.1). Catalysed by amino-acid N-acetyltransferase: AFK63_02605.
2) N-Acetyl-L-glutamate => N-Acetyl-L-glutamate 5-phosphate. ATP + N-Acetyl-L-glutamate <=> ADP + N-Acetyl-L-glutamate 5-phosphate (R02649, EC 2.7.2.8). Catalysed by acetylglutamate kinase: AFK63_17545.
3) N-Acetyl-L-glutamate 5-phosphate => N-Acetyl-L-glutamate 5-semialdehyde. N-Acetyl-L-glutamate 5-semialdehyde + Orthophosphate + NADP+ <=> N-Acetyl-L-glutamate 5-phosphate + NADPH + H+ (R03443, EC 1.2.1.38). Catalysed by N-acetyl-gamma-glutamyl-phosphate reductase: AFK63_17550.
4) N-Acetyl-L-glutamate 5-semialdehyde => N-Acetylornithine. N-Acetylornithine + 2-Oxoglutarate <=> N-Acetyl-L-glutamate 5-semialdehyde + L-Glutamate (R02283, EC 2.6.1.11). Catalysed by acetylornithine/N-succinyldiaminopimelate aminotransferase: argD (AFK63_00240).
5) N-Acetylornithine => L-Ornithine. N-Acetylornithine + H2O <=> Acetate + L-Ornithine (R00669, EC 3.5.1.16). Catalysed by acetylornithine deacetylase: AFK63_17555.

## Leucine biosynthesis, 2-oxoisovalerate => 2-oxoisocaproate (module M00432, complete in this genome)
1) 3-Methyl-2-oxobutanoic acid + Acetyl-CoA => alpha-Isopropylmalate. alpha-Isopropylmalate + CoA <=> Acetyl-CoA + 3-Methyl-2-oxobutanoic acid + H2O (R01213, EC 2.3.3.13). Catalysed by 2-isopropylmalate synthase: AFK63_15060.
2) alpha-Isopropylmalate => (2R,3S)-3-Isopropylmalate. alpha-Isopropylmalate <=> 2-Isopropylmaleate + H2O (R03968, EC 4.2.1.33). Catalysed by 3-isopropylmalate/(R)-2-methylmalate dehydratase large subunit: AFK63_15070; 3-isopropylmalate/(R)-2-methylmalate dehydratase small subunit: leuD (AFK63_15075). Then: (2R,3S)-3-Isopropylmalate <=> 2-Isopropylmaleate + H2O (R04001, EC 4.2.1.33). Catalysed by 3-isopropylmalate/(R)-2-methylmalate dehydratase large subunit: AFK63_15070; 3-isopropylmalate/(R)-2-methylmalate dehydratase small subunit: leuD.
3) (2R,3S)-3-Isopropylmalate => 4-Methyl-2-oxopentanoate. (2R,3S)-3-Isopropylmalate + NAD+ <=> (2S)-2-Isopropyl-3-oxosuccinate + NADH + H+ (R04426, EC 1.1.1.85). Catalysed by 3-isopropylmalate dehydrogenase: AFK63_15065. Then: 4-Methyl-2-oxopentanoate + CO2 <=> (2S)-2-Isopropyl-3-oxosuccinate (R01652). Non-enzymatic.

## Pyruvate oxidation, pyruvate => acetyl-CoA (module M00307, complete in this genome)
1) Pyruvate + Thiamin diphosphate => 2-(alpha-Hydroxyethyl)thiamine diphosphate. Pyruvate + Thiamin diphosphate <=> 2-(alpha-Hydroxyethyl)thiamine diphosphate + CO2 (R00014, EC 1.2.4.1, 2.2.1.6). Catalysed by pyruvate dehydrogenase E1 component: aceE (AFK63_14870); acetolactate synthase I/II/III large subunit: AFK63_04225, AFK63_15050, AFK63_17445; acetolactate synthase I/III small subunit: ilvH; acetolactate synthase II small subunit: ilvM.
2) 2-(alpha-Hydroxyethyl)thiamine diphosphate + Enzyme N6-(lipoyl)lysine <=> [Dihydrolipoyllysine-residue acetyltransferase] S-acetyldihydrolipoyllysine + Thiamin diphosphate (R03270, EC 1.2.4.1). Catalysed by pyruvate dehydrogenase E1 component: aceE.
3) [Dihydrolipoyllysine-residue acetyltransferase] S-acetyldihydrolipoyllysine => Acetyl-CoA + Enzyme N6-(dihydrolipoyl)lysine. Acetyl-CoA + Enzyme N6-(dihydrolipoyl)lysine <=> CoA + [Dihydrolipoyllysine-residue acetyltransferase] S-acetyldihydrolipoyllysine (R02569, EC 2.3.1.12). Catalysed by pyruvate dehydrogenase E2 component (dihydrolipoyllysine-residue acetyltransferase): aceF (AFK63_14865).
  Alternative to steps 1-3: Pyruvate => Acetyl-CoA. Pyruvate + CoA + NAD+ <=> Acetyl-CoA + CO2 + NADH + H+ (R00209, EC 1.2.1.104). Catalysed by pyruvate dehydrogenase E1 component: aceE; dihydrolipoyl dehydrogenase: AFK63_14860; pyruvate dehydrogenase E2 component (dihydrolipoyllysine-residue acetyltransferase): aceF. Alternatively: 2 Reduced ferredoxin + Acetyl-CoA + CO2 + 2 H+ <=> 2 Oxidized ferredoxin + Pyruvate + CoA (R01196, EC 1.2.7.1). Catalysed by pyruvate-ferredoxin/flavodoxin oxidoreductase: AFK63_08185. Alternatively: Pyruvate + CoA + Oxidized flavodoxin <=> Acetyl-CoA + CO2 + Reduced flavodoxin (R10866, EC 1.2.8.1). Catalysed by pyruvate-ferredoxin/flavodoxin oxidoreductase: AFK63_08185.
4) Enzyme N6-(dihydrolipoyl)lysine => Enzyme N6-(lipoyl)lysine. Enzyme N6-(dihydrolipoyl)lysine + NAD+ <=> Enzyme N6-(lipoyl)lysine + NADH + H+ (R07618, EC 1.8.1.4). Catalysed by dihydrolipoyl dehydrogenase: AFK63_14860.

## Ectoine biosynthesis, aspartate => ectoine (module M00033, partly present)
1) L-Aspartate => 4-Phospho-L-aspartate. ATP + L-Aspartate <=> ADP + 4-Phospho-L-aspartate (R00480, EC 2.7.2.4). Catalysed by aspartate kinase: AFK63_00690.
2) 4-Phospho-L-aspartate => L-Aspartate 4-semialdehyde. L-Aspartate 4-semialdehyde + Orthophosphate + NADP+ <=> 4-Phospho-L-aspartate + NADPH + H+ (R02291, EC 1.2.1.11). Catalysed by aspartate-semialdehyde dehydrogenase: AFK63_19870.
3) L-Aspartate 4-semialdehyde => L-2,4-Diaminobutanoate. L-Glutamate + L-Aspartate 4-semialdehyde <=> 2-Oxoglutarate + L-2,4-Diaminobutanoate (R06977, EC 2.6.1.76). Catalysed by diaminobutyrate-2-oxoglutarate transaminase: AFK63_18350.
4) L-2,4-Diaminobutanoate => N(gamma)-Acetyldiaminobutyrate. Reaction R06978. No gene is listed for this step.
5) N(gamma)-Acetyldiaminobutyrate => Ectoine. Reaction R06979. No gene is listed for this step.

## Isoleucine biosynthesis, pyruvate => 2-oxobutanoate (module M00535, partly present)
1) Pyruvate => (R)-2-Methylmalate. Reaction R07399. No gene is listed for this step.
2) (R)-2-Methylmalate => 2-Methylmaleate. (R)-2-Methylmalate <=> 2-Methylmaleate + H2O (R03896, EC 4.2.1.35). Catalysed by 3-isopropylmalate/(R)-2-methylmalate dehydratase large subunit: AFK63_15070; 3-isopropylmalate/(R)-2-methylmalate dehydratase small subunit: leuD.
3) 2-Methylmaleate => D-erythro-3-Methylmalate. 2-Methylmaleate + H2O <=> D-erythro-3-Methylmalate (R03898, EC 4.2.1.35). Catalysed by 3-isopropylmalate/(R)-2-methylmalate dehydratase large subunit: AFK63_15070; 3-isopropylmalate/(R)-2-methylmalate dehydratase small subunit: leuD.
4) D-erythro-3-Methylmalate => 2-Oxobutanoate. 2-Oxobutanoate + CO2 + NADH + H+ <=> D-erythro-3-Methylmalate + NAD+ (R00994, EC 1.1.1.85). Catalysed by 3-isopropylmalate dehydrogenase: AFK63_15065.

## Further reactions
  2-Oxoglutarate <=> L-Glutamate. L-Alanine + 2-Oxoglutarate <=> Pyruvate + L-Glutamate (R00258, EC 2.6.1.2). Catalysed by alanine-synthesizing transaminase: AFK63_04600.
  Links 2-Oxoglutarate + L-Phenylalanine and L-Glutamate + Phenylpyruvate. L-Phenylalanine + 2-Oxoglutarate <=> Phenylpyruvate + L-Glutamate (R00694, EC 2.6.1.1). Catalysed by aspartate aminotransferase: AFK63_11535.
  Links 2-Oxoglutarate + L-Tyrosine and L-Glutamate + 3-(4-Hydroxyphenyl)pyruvate. L-Tyrosine + 2-Oxoglutarate <=> 3-(4-Hydroxyphenyl)pyruvate + L-Glutamate (R00734, EC 2.6.1.1). Catalysed by aspartate aminotransferase: AFK63_11535.
  2-Oxoglutarate => Succinyl-CoA. 2-Oxoglutarate + CoA + NAD+ <=> Succinyl-CoA + CO2 + NADH + H+ (R08549, EC 1.2.1.105). Catalysed by 2-oxoglutarate dehydrogenase E1 component: AFK63_12540; dihydrolipoyl dehydrogenase: AFK63_14860; 2-oxoglutarate dehydrogenase E2 component (dihydrolipoamide succinyltransferase): AFK63_12535.
  2-Oxoadipate => Glutaryl-CoA. 2-Oxoadipate + CoA + NAD+ <=> Glutaryl-CoA + CO2 + NADH + H+ (R01933, EC 1.2.1.-). Catalysed by dihydrolipoyl dehydrogenase: AFK63_14860; 2-oxoglutarate dehydrogenase E2 component (dihydrolipoamide succinyltransferase): AFK63_12535.
  (S)-2-Acetolactate => (R)-Acetoin. (S)-2-Acetolactate <=> (R)-Acetoin + CO2 (R02948, EC 4.1.1.5). Catalysed by acetolactate decarboxylase: AFK63_04220.
  3-Methyl-2-oxobutanoic acid => 2-Methylpropanoyl-CoA. 3-Methyl-2-oxobutanoic acid + CoA + NAD+ <=> 2-Methylpropanoyl-CoA + CO2 + NADH + H+ (R01210, EC 1.2.1.25). Catalysed by dihydrolipoyl dehydrogenase: AFK63_14860.
  2-Oxobutanoate <=> (S)-2-Aminobutanoate. (S)-2-Aminobutanoate + 2-Oxoglutarate <=> 2-Oxobutanoate + L-Glutamate (R10991, EC 2.6.1.42). Catalysed by branched-chain amino acid aminotransferase: AFK63_17435.
  (S)-3-Methyl-2-oxopentanoic acid => (S)-2-Methylbutanoyl-CoA. (S)-3-Methyl-2-oxopentanoic acid + CoA + NAD+ <=> (S)-2-Methylbutanoyl-CoA + CO2 + NADH + H+ (R03171, EC 1.2.1.25). Catalysed by dihydrolipoyl dehydrogenase: AFK63_14860.
  Oxaloacetate <=> L-Aspartate. L-Aspartate + 2-Oxoglutarate <=> Oxaloacetate + L-Glutamate (R00355, EC 2.6.1.1). Catalysed by aspartate aminotransferase: AFK63_11535.
  alpha-Isopropylmalate => (2R,3S)-3-Isopropylmalate. (2R,3S)-3-Isopropylmalate <=> alpha-Isopropylmalate (R10170, EC 4.2.1.33). Catalysed by 3-isopropylmalate/(R)-2-methylmalate dehydratase large subunit: AFK63_15070; 3-isopropylmalate/(R)-2-methylmalate dehydratase small subunit: leuD.
  (2R,3S)-3-Isopropylmalate => 4-Methyl-2-oxopentanoate. (2R,3S)-3-Isopropylmalate + NAD+ <=> 4-Methyl-2-oxopentanoate + CO2 + NADH + H+ (R10052, EC 1.1.1.85). Catalysed by 3-isopropylmalate dehydrogenase: AFK63_15065.
  4-Methyl-2-oxopentanoate <=> L-Leucine. L-Leucine + 2-Oxoglutarate <=> 4-Methyl-2-oxopentanoate + L-Glutamate (R01090, EC 2.6.1.42). Catalysed by branched-chain amino acid aminotransferase: AFK63_17435.
  4-Methyl-2-oxopentanoate => 3-Methylbutanoyl-CoA. 4-Methyl-2-oxopentanoate + CoA + NAD+ <=> 3-Methylbutanoyl-CoA + CO2 + NADH + H+ (R01651, EC 1.2.1.25). Catalysed by dihydrolipoyl dehydrogenase: AFK63_14860.
  2-(2'-Methylthio)ethylmalic acid <=> 3-(2'-Methylthio)ethylmalic acid (R08620, EC 4.2.1.170). Catalysed by 3-isopropylmalate/(R)-2-methylmalate dehydratase large subunit: AFK63_15070.
  Links 2-Oxo-5-methylthiopentanoic acid and Homomethionine. 2-Oxo-5-methylthiopentanoic acid + L-Amino acid <=> Homomethionine + 2-Oxo acid (R08622, EC 2.6.1.-). Catalysed by branched-chain amino acid aminotransferase: AFK63_17435.
  2-(3'-Methylthio)propylmalic acid <=> 3-(3'-Methylthio)propylmalic acid (R08624, EC 4.2.1.170). Catalysed by 3-isopropylmalate/(R)-2-methylmalate dehydratase large subunit: AFK63_15070.
  Links 2-Oxo-6-methylthiohexanoic acid and Dihomomethionine. 2-Oxo-6-methylthiohexanoic acid + L-Amino acid <=> Dihomomethionine + 2-Oxo acid (R08626, EC 2.6.1.-). Catalysed by branched-chain amino acid aminotransferase: AFK63_17435.
  2-(4'-Methylthio)butylmalic acid <=> 3-(4'-Methylthio)butylmalic acid (R08628, EC 4.2.1.170). Catalysed by 3-isopropylmalate/(R)-2-methylmalate dehydratase large subunit: AFK63_15070.
  2-(5'-Methylthio)pentylmalic acid <=> 3-(5'-Methylthio)pentylmalic acid (R08634, EC 4.2.1.170). Catalysed by 3-isopropylmalate/(R)-2-methylmalate dehydratase large subunit: AFK63_15070.
  2-(6'-Methylthio)hexylmalic acid <=> 3-(6'-Methylthio)hexylmalic acid (R08641, EC 4.2.1.170). Catalysed by 3-isopropylmalate/(R)-2-methylmalate dehydratase large subunit: AFK63_15070.
  2-(7'-Methylthio)heptylmalic acid <=> 3-(7'-Methylthio)heptylmalic acid (R08645, EC 4.2.1.170). Catalysed by 3-isopropylmalate/(R)-2-methylmalate dehydratase large subunit: AFK63_15070.

## Modules complete in this genome
  Valine/isoleucine biosynthesis, pyruvate => valine / 2-oxobutanoate => isoleucine (M00019)
  Ornithine biosynthesis, glutamate => ornithine (M00028)
  Citrate cycle, first carbon oxidation, oxaloacetate => 2-oxoglutarate (M00010)
  Citrate cycle, second carbon oxidation, 2-oxoglutarate => oxaloacetate (M00011)
  Leucine biosynthesis, 2-oxoisovalerate => 2-oxoisocaproate (M00432)
  Pyruvate oxidation, pyruvate => acetyl-CoA (M00307)

## Related pathways
  Citrate cycle (TCA cycle); Arginine biosynthesis; Alanine, aspartate and glutamate metabolism; Glycine, serine and threonine metabolism; Cysteine and methionine metabolism; Valine, leucine and isoleucine biosynthesis; Lysine biosynthesis; Lysine degradation; Pyruvate metabolism; Propanoate metabolism; Methane metabolism
